AGORA2 Escherichia coli 99 0672: Nucleotide salvage pathway
Organism: Escherichia coli 99 0672
4 reactions and 6 genes.

reaction | equation | compartment | EC | gene rule | PMID
Adenine Phosphoribosyltransferase | Adenine + 5-Phospho-alpha-D-ribose 1-diphosphate → AMP + Diphosphate | cytosol | 2.4.2.7, 2.4.2.8 | BD83_RS22700 or WP_001301904.1 | -
Guanine Phosphoribosyltransferase | Guanine + 5-Phospho-alpha-D-ribose 1-diphosphate → GMP + Diphosphate | cytosol | 2.4.2.22, 2.4.2.7, 2.4.2.8 | BD83_RS24685 or BD83_RS24020 | -
Hypoxanthine Phosphoribosyltransferase (Hypoxanthine) | Hypoxanthine + 5-Phospho-alpha-D-ribose 1-diphosphate → IMP + Diphosphate | cytosol | 2.4.2.8 | BD83_RS24685 | -
uracil phosphoribosyltransferase | 5-Phospho-alpha-D-ribose 1-diphosphate + uracil → Diphosphate + UMP | cytosol | 2.4.2.9 | unknown gene and (BD83_RS10030 or WP_001295473.1) | -